# Microbial metabolism in diverse environments - Xanthomonas citri pv. citri MN11 (part 2 of 2)
KEGG pathway xcr01120
Organism: Xanthomonas citri pv. citri MN11 (Prokaryotes > Bacteria > other Gammaproteobacteria > Xanthomonas)
The steps and any description are KEGG's general ones. This genome's genes are matched to them by orthology.

## Further reactions
L-Serine <=> 5,10-Methylenetetrahydromethanopterin. L-Serine + 5,6,7,8-Tetrahydromethanopterin <=> 5,10-Methylenetetrahydromethanopterin + Glycine + H2O (R09099, EC 2.1.2.1). Catalysed by glycine hydroxymethyltransferase: J163_00862.
2-Phospho-D-glycerate <=> 3-Phospho-D-glycerate (R01518, EC 5.4.2.11). Catalysed by 2,3-bisphosphoglycerate-dependent phosphoglycerate mutase: J163_03040.
alpha-D-Glucose 6-phosphate <=> beta-D-Fructose 6-phosphate (R02740, EC 5.3.1.9). Catalysed by glucose-6-phosphate isomerase: J163_01933.
Homogentisate <=> 4-Maleylacetoacetate. Homogentisate + Oxygen <=> 4-Maleylacetoacetate (R02519, EC 1.13.11.5). Catalysed by homogentisate 1,2-dioxygenase: J163_00573.
4-Maleylacetoacetate <=> 4-Fumarylacetoacetate (R03181, EC 5.2.1.2). Catalysed by maleylacetoacetate isomerase: J163_03766.
3-Fumarylpyruvate <=> Fumarate + Pyruvate. 3-Fumarylpyruvate + H2O <=> Fumarate + Pyruvate (R01085, EC 3.7.1.20). Catalysed by fumarylpyruvate hydrolase: J163_03465.
3,4-Dihydroxybenzoate <=> 3-Carboxy-cis,cis-muconate. 3,4-Dihydroxybenzoate + Oxygen <=> 3-Carboxy-cis,cis-muconate (R01631, EC 1.13.11.3). Catalysed by protocatechuate 3,4-dioxygenase, alpha subunit: J163_00486; protocatechuate 3,4-dioxygenase, beta subunit: J163_00485.
4-Hydroxybenzoate <=> 3,4-Dihydroxybenzoate. 4-Hydroxybenzoate + Oxygen + NADPH + H+ <=> 3,4-Dihydroxybenzoate + NADP+ + H2O (R01298, EC 1.14.13.2). Catalysed by p-hydroxybenzoate 3-monooxygenase: J163_00473.
Formaldehyde <=> S-(Hydroxymethyl)glutathione. Glutathione + Formaldehyde <=> S-(Hydroxymethyl)glutathione (R06982, EC 4.4.1.22). Catalysed by S-(hydroxymethyl)glutathione synthase: J163_00854.
S-(Hydroxymethyl)glutathione <=> S-Formylglutathione. S-(Hydroxymethyl)glutathione + NAD+ <=> S-Formylglutathione + NADH + H+ (R06983, EC 1.1.1.284). Catalysed by S-(hydroxymethyl)glutathione dehydrogenase / alcohol dehydrogenase: J163_00769, J163_00853.
S-Formylglutathione <=> Formate. S-Formylglutathione + H2O <=> Formate + Glutathione (R00527, EC 3.1.2.12). Catalysed by S-formylglutathione hydrolase: J163_00855.
3-Hydroxybenzaldehyde <=> 3-Hydroxybenzoate. 3-Hydroxybenzaldehyde + NAD+ + H2O <=> 3-Hydroxybenzoate + NADH + H+ (R07667, EC 1.2.1.28). Catalysed by benzaldehyde dehydrogenase (NAD): J163_00471.
4-Hydroxybenzaldehyde <=> 4-Hydroxybenzoate. 4-Hydroxybenzaldehyde + NAD+ + H2O <=> 4-Hydroxybenzoate + NADH + H+ (R01293, EC 1.2.1.28). Catalysed by benzaldehyde dehydrogenase (NAD): J163_00471.
D-Gluconic acid <=> 6-Phospho-D-gluconate. ATP + D-Gluconic acid <=> ADP + 6-Phospho-D-gluconate (R01737, EC 2.7.1.12). Catalysed by gluconokinase: J163_04330.
D-Gluconic acid <=> 2-Keto-D-gluconic acid. D-Gluconic acid + NADP+ <=> 2-Keto-D-gluconic acid + NADPH + H+ (R01739, EC 1.1.1.215). Catalysed by glyoxylate/hydroxypyruvate/2-ketogluconate reductase: J163_02889.
2-Dehydro-3-deoxy-D-gluconate <=> (4S)-4,6-Dihydroxy-2,5-dioxohexanoate. 2-Dehydro-3-deoxy-D-gluconate + NAD+ <=> (4S)-4,6-Dihydroxy-2,5-dioxohexanoate + NADH + H+ (R01542, EC 1.1.1.127). Catalysed by 2-dehydro-3-deoxy-D-gluconate 5-dehydrogenase: J163_00282.
L-Aspartate 4-semialdehyde <=> (2S,4S)-4-Hydroxy-2,3,4,5-tetrahydrodipicolinate. L-Aspartate 4-semialdehyde + Pyruvate <=> (2S,4S)-4-Hydroxy-2,3,4,5-tetrahydrodipicolinate + H2O (R10147, EC 4.3.3.7). Catalysed by 4-hydroxy-tetrahydrodipicolinate synthase: J163_01902.
3-Hydroxypimeloyl-CoA <=> 3-Oxopimeloyl-CoA. 3-Hydroxypimeloyl-CoA + NAD+ <=> 3-Oxopimeloyl-CoA + NADH + H+ (R05305, EC 1.1.1.35). Catalysed by 3-hydroxyacyl-CoA dehydrogenase / enoyl-CoA hydratase / 3-hydroxybutyryl-CoA epimerase: J163_01458; 3-hydroxyacyl-CoA dehydrogenase: J163_02160.
3-Oxopimeloyl-CoA <=> Glutaryl-CoA. 3-Oxopimeloyl-CoA + CoA <=> Glutaryl-CoA + Acetyl-CoA (R05586, EC 2.3.1.16). Catalysed by acetyl-CoA acyltransferase: J163_02159.
Xanthine <=> Urate. Xanthine + NAD+ + H2O <=> Urate + NADH + H+ (R02103, EC 1.17.1.4). Catalysed by xanthine dehydrogenase YagR molybdenum-binding subunit: J163_01320, J163_03060; xanthine dehydrogenase YagS FAD-binding subunit: J163_01321, J163_03061; xanthine dehydrogenase YagT iron-sulfur-binding subunit: J163_01322, J163_03062.
5-Hydroxyisourate <=> 5-Hydroxy-2-oxo-4-ureido-2,5-dihydro-1H-imidazole-5-carboxylate. 5-Hydroxyisourate + H2O <=> 5-Hydroxy-2-oxo-4-ureido-2,5-dihydro-1H-imidazole-5-carboxylate (R06601, EC 3.5.2.17). Catalysed by 5-hydroxyisourate hydrolase: J163_00410.
(S)-Allantoin <=> Allantoate. (S)-Allantoin + H2O <=> Allantoate (R02425, EC 3.5.2.5). Catalysed by allantoinase: J163_00414.
Ammonia <=> L-Glutamine. ATP + L-Glutamate + Ammonia <=> ADP + Orthophosphate + L-Glutamine (R00253, EC 6.3.1.2). Catalysed by glutamine synthetase: J163_00318, J163_02638, J163_02640.
Allantoate <=> (S)-Ureidoglycine. Allantoate + H2O <=> (S)-Ureidoglycine + Ammonia + CO2 (R02423, EC 3.5.3.9). Catalysed by allantoate deiminase: J163_00416.
Urate <=> 5-Hydroxyisourate. Urate + NADH + H+ + Oxygen <=> 5-Hydroxyisourate + NAD+ + H2O (R09514, EC 1.14.13.113). Catalysed by FAD-dependent urate hydroxylase: J163_00411.
Acrylic acid <=> Propenoyl-CoA. Acetyl-CoA + Acrylic acid <=> Acetate + Propenoyl-CoA (R05509, EC 2.8.3.12). Catalysed by glutaconate CoA-transferase, subunit A: J163_00482; glutaconate CoA-transferase, subunit B: J163_00483.
Acrylic acid <=> Acrylamide. Acrylic acid + Ammonia <=> Acrylamide + H2O (R05551, EC 3.5.1.4). Catalysed by amidase: J163_01125.
3'-Phosphoadenylyl sulfate <=> Adenylyl sulfate. 3'-Phosphoadenylyl sulfate + H2O <=> Adenylyl sulfate + Orthophosphate (R00508, EC 3.1.3.7). Catalysed by 3'(2'), 5'-bisphosphate nucleotidase: J163_03227.
O-Succinyl-L-homoserine + Hydrogen sulfide <=> L-Homocysteine + Succinate (R01288, EC 2.5.1.48). Catalysed by cystathionine gamma-synthase: J163_03200.
Thiosulfate <=> Sulfite. Thiosulfate + Cyanide ion <=> Sulfite + Thiocyanate (R01931, EC 2.8.1.1). Catalysed by thiosulfate/3-mercaptopyruvate sulfurtransferase: J163_01735.
Parapyruvate <=> Pyruvate. Parapyruvate <=> 2 Pyruvate (R00008, EC 4.1.3.17). Catalysed by 4-hydroxy-4-methyl-2-oxoglutarate aldolase: J163_04283.
D-Glucose 1-phosphate <=> UDP-glucose. UTP + D-Glucose 1-phosphate <=> Diphosphate + UDP-glucose (R00289, EC 2.7.7.9). Catalysed by UTP--glucose-1-phosphate uridylyltransferase: J163_02448.
UDP-glucose <=> UDP-glucuronate. UDP-glucose + H2O + 2 NAD+ <=> UDP-glucuronate + 2 NADH + 2 H+ (R00286, EC 1.1.1.22). Catalysed by UDPglucose 6-dehydrogenase: J163_01700, J163_03738.
4-Carboxy-4-hydroxy-2-oxoadipate <=> Pyruvate + Oxaloacetate. 4-Carboxy-4-hydroxy-2-oxoadipate <=> Oxaloacetate + Pyruvate (R00350, EC 4.1.3.17). Catalysed by 4-hydroxy-4-methyl-2-oxoglutarate aldolase: J163_04283.
Ethanol <=> Acetaldehyde. Ethanol + NADP+ <=> Acetaldehyde + NADPH + H+ (R00746, EC 1.1.1.2). Catalysed by alcohol dehydrogenase (NADP+): J163_00141.
Ethanol <=> Acetaldehyde. Ethanol + NAD+ <=> Acetaldehyde + NADH + H+ (R00754, EC 1.1.1.1). Catalysed by alcohol dehydrogenase: J163_02991; S-(hydroxymethyl)glutathione dehydrogenase / alcohol dehydrogenase: J163_00769, J163_00853.
D-Fructose 1-phosphate <=> Glycerone phosphate. D-Fructose 1-phosphate <=> Glycerone phosphate + D-Glyceraldehyde (R02568, EC 4.1.2.13). Catalysed by fructose-bisphosphate aldolase, class I: J163_03502.
D-Glucose 1-phosphate <=> alpha-D-Glucose. D-Glucose 1-phosphate + H2O <=> alpha-D-Glucose + Orthophosphate (R00947, EC 3.1.3.10). Catalysed by glucose-1-phosphatase: J163_03587.
alpha-D-Glucose <=> beta-D-Glucose (R01602, EC 5.1.3.3). Catalysed by aldose 1-epimerase: J163_01425.
D-Glucono-1,5-lactone <=> D-Gluconic acid. D-Glucono-1,5-lactone + H2O <=> D-Gluconic acid (R01519, EC 3.1.1.17). Catalysed by gluconolactonase: J163_00666, J163_04379.
beta-D-Glucose <=> beta-D-Glucose 6-phosphate. ATP + beta-D-Glucose <=> ADP + beta-D-Glucose 6-phosphate (R01600, EC 2.7.1.2). Catalysed by glucokinase: J163_02217, J163_03231, J163_03277.
alpha-D-Glucose <=> alpha-D-Glucose 6-phosphate. ATP + alpha-D-Glucose <=> ADP + alpha-D-Glucose 6-phosphate (R01786, EC 2.7.1.2). Catalysed by glucokinase: J163_02217, J163_03231, J163_03277.
D-Glucose 1-phosphate <=> alpha-D-Glucose 6-phosphate (R00959, EC 5.4.2.2). Catalysed by phosphomannomutase / phosphoglucomutase: J163_03736, J163_04063.
Butanoyl-CoA <=> Crotonoyl-CoA. Butanoyl-CoA + NAD+ <=> Crotonoyl-CoA + NADH + H+ (R01171, EC 1.3.1.44). Catalysed by enoyl-[acyl-carrier protein] reductase / trans-2-enoyl-CoA reductase (NAD+): J163_00253.
Benzoyl phosphate <=> Benzoate. Benzoyl phosphate + H2O <=> Benzoate + Orthophosphate (R01421, EC 3.6.1.7). Catalysed by acylphosphatase: J163_01061.
D-Glucuronate <=> D-Fructuronate (R01482, EC 5.3.1.12). Catalysed by glucuronate isomerase: J163_04382.
Pyridoxamine <=> Pyridoxal. Pyridoxamine + H2O + Oxygen <=> Pyridoxal + Ammonia + Hydrogen peroxide (R01710, EC 1.4.3.5). Catalysed by pyridoxamine 5'-phosphate oxidase: J163_03170.
Pyridoxine <=> Pyridoxal. Pyridoxine + Oxygen <=> Pyridoxal + Hydrogen peroxide (R01711, EC 1.4.3.5). Catalysed by pyridoxamine 5'-phosphate oxidase: J163_03170.
L-Homoserine <=> O-Phospho-L-homoserine. ATP + L-Homoserine <=> ADP + O-Phospho-L-homoserine (R01771, EC 2.7.1.39). Catalysed by homoserine kinase: J163_01965.
O-Phospho-L-homoserine <=> L-Threonine. O-Phospho-L-homoserine + H2O <=> L-Threonine + Orthophosphate (R01466, EC 4.2.3.1). Catalysed by threonine synthase: J163_01967.
L-Threonine <=> Glycine. L-Threonine <=> Glycine + Acetaldehyde (R00751, EC 4.1.2.48). Catalysed by threonine aldolase: J163_00596.
L-Homoserine <=> L-Aspartate 4-semialdehyde. L-Homoserine + NAD+ <=> L-Aspartate 4-semialdehyde + NADH + H+ (R01773, EC 1.1.1.3). Catalysed by homoserine dehydrogenase: J163_03199; bifunctional aspartokinase / homoserine dehydrogenase 1: J163_01964.
L-Homoserine <=> L-Aspartate 4-semialdehyde. L-Homoserine + NADP+ <=> L-Aspartate 4-semialdehyde + NADPH + H+ (R01775, EC 1.1.1.3). Catalysed by homoserine dehydrogenase: J163_03199; bifunctional aspartokinase / homoserine dehydrogenase 1: J163_01964.
L-Homoserine <=> O-Succinyl-L-homoserine. Succinyl-CoA + L-Homoserine <=> CoA + O-Succinyl-L-homoserine (R01777, EC 2.3.1.46). Catalysed by homoserine O-acetyltransferase/O-succinyltransferase: J163_02489, J163_03201.
Pectate <=> Digalacturonate. Pectate + H2O <=> Digalacturonate + Pectate (R02360, EC 3.2.1.15). Catalysed by polygalacturonase: J163_00778, J163_02530.
Pectate <=> 4-(4-Deoxy-alpha-D-gluc-4-enuronosyl)-D-galacturonate. Pectate <=> 4-(4-Deoxy-alpha-D-gluc-4-enuronosyl)-D-galacturonate + Pectate (R02361, EC 4.2.2.2). Catalysed by pectate lyase: J163_02528, J163_03146, J163_03719.
2,4-Diketo-3-deoxy-L-fuconate <=> (S)-Lactate. 2,4-Diketo-3-deoxy-L-fuconate + H2O <=> (S)-Lactate + Pyruvate (R10691, EC 3.7.1.26). Catalysed by 2,4-didehydro-3-deoxy-L-rhamnonate hydrolase: J163_04319.
D-Mannonate <=> D-Fructuronate. D-Mannonate + NAD+ <=> D-Fructuronate + NADH + H+ (R02454, EC 1.1.1.57). Catalysed by fructuronate reductase: J163_04365.
epsilon-Caprolactone <=> 6-Hydroxyhexanoic acid. epsilon-Caprolactone + H2O <=> 6-Hydroxyhexanoic acid (R03751, EC 3.1.1.17). Catalysed by gluconolactonase: J163_00666, J163_04379.
N-Succinyl-LL-2,6-diaminoheptanedioate <=> LL-2,6-Diaminoheptanedioate. N-Succinyl-LL-2,6-diaminoheptanedioate + H2O <=> Succinate + LL-2,6-Diaminoheptanedioate (R02734, EC 3.5.1.18). Catalysed by succinyl-diaminopimelate desuccinylase: J163_01575.
LL-2,6-Diaminoheptanedioate <=> meso-2,6-Diaminoheptanedioate (R02735, EC 5.1.1.7). Catalysed by diaminopimelate epimerase: J163_00751.
meso-2,6-Diaminoheptanedioate <=> L-Lysine. meso-2,6-Diaminoheptanedioate <=> L-Lysine + CO2 (R00451, EC 4.1.1.20). Catalysed by diaminopimelate decarboxylase: J163_03338; bifunctional diaminopimelate decarboxylase / aspartate kinase: J163_03071.
Vanillate <=> 3,4-Dihydroxybenzoate. Vanillate + Oxygen + NADH + H+ <=> 3,4-Dihydroxybenzoate + NAD+ + H2O + Formaldehyde (R05274, EC 1.14.13.82). Catalysed by vanillate monooxygenase: J163_00481; vanillate monooxygenase ferredoxin subunit: J163_00480.
L-Fuculose 1-phosphate <=> (S)-Lactaldehyde + Glycerone phosphate. L-Fuculose 1-phosphate <=> Glycerone phosphate + (S)-Lactaldehyde (R02262, EC 4.1.2.17). Catalysed by L-fuculose-phosphate aldolase: J163_04375.
D-Fructose <=> D-Fructose 1-phosphate. Protein N(pi)-phospho-L-histidine + D-Fructose <=> Protein histidine + D-Fructose 1-phosphate (R03232, EC 2.7.1.202). Catalysed by fructose PTS system EIIBC or EIIC component: J163_02662.
2-Carboxy-2,5-dihydro-5-oxofuran-2-acetate <=> 3-Carboxy-cis,cis-muconate (R03307, EC 5.5.1.2). Catalysed by 3-carboxy-cis,cis-muconate cycloisomerase: J163_00487.
2-Carboxy-2,5-dihydro-5-oxofuran-2-acetate <=> 2-Oxo-2,3-dihydrofuran-5-acetate. 2-Carboxy-2,5-dihydro-5-oxofuran-2-acetate <=> 2-Oxo-2,3-dihydrofuran-5-acetate + CO2 (R03470, EC 4.1.1.44). Catalysed by 4-carboxymuconolactone decarboxylase: J163_00489.
D-Allose 6-phosphate <=> D-Allulose 6-phosphate (R09030, EC 5.3.1.6). Catalysed by ribose 5-phosphate isomerase B: J163_00283.
3-Hydroxy-3-(4-methylpent-3-en-1-yl)glutaryl-CoA <=> 7-Methyl-3-oxo-6-octenoyl-CoA. 3-Hydroxy-3-(4-methylpent-3-en-1-yl)glutaryl-CoA <=> 7-Methyl-3-oxo-6-octenoyl-CoA + Acetate (R08090, EC 4.1.3.4). Catalysed by hydroxymethylglutaryl-CoA lyase: J163_01995.
7-Methyl-3-oxo-6-octenoyl-CoA <=> 5-Methylhex-4-enoyl-CoA + Acetyl-CoA. 7-Methyl-3-oxo-6-octenoyl-CoA + CoA <=> 5-Methylhex-4-enoyl-CoA + Acetyl-CoA (R08091, EC 2.3.1.16). Catalysed by acetyl-CoA acyltransferase: J163_02159.
(2E)-5-Methylhexa-2,4-dienoyl-CoA <=> 3-Hydroxy-5-methylhex-4-enoyl-CoA. (2E)-5-Methylhexa-2,4-dienoyl-CoA + H2O <=> 3-Hydroxy-5-methylhex-4-enoyl-CoA (R08093, EC 4.2.1.17). Catalysed by 3-hydroxyacyl-CoA dehydrogenase / enoyl-CoA hydratase / 3-hydroxybutyryl-CoA epimerase: J163_01458.
3-Hydroxy-5-methylhex-4-enoyl-CoA <=> 5-Methyl-3-oxo-4-hexenoyl-CoA. 3-Hydroxy-5-methylhex-4-enoyl-CoA + NAD+ <=> 5-Methyl-3-oxo-4-hexenoyl-CoA + NADH + H+ (R08094, EC 1.1.1.35). Catalysed by 3-hydroxyacyl-CoA dehydrogenase / enoyl-CoA hydratase / 3-hydroxybutyryl-CoA epimerase: J163_01458.
5-Methyl-3-oxo-4-hexenoyl-CoA <=> 3-Methylcrotonyl-CoA. 5-Methyl-3-oxo-4-hexenoyl-CoA + CoA <=> 3-Methylcrotonyl-CoA + Acetyl-CoA (R08095, EC 2.3.1.16). Catalysed by acetyl-CoA acyltransferase: J163_02159.
O-Phospho-L-serine <=> 3-Phosphonooxypyruvate. O-Phospho-L-serine + 2-Oxoglutarate <=> 3-Phosphonooxypyruvate + L-Glutamate (R04173, EC 2.6.1.52). Catalysed by phosphoserine aminotransferase: J163_01797.
2,3,4,5-Tetrahydrodipicolinate <=> (2S,4S)-4-Hydroxy-2,3,4,5-tetrahydrodipicolinate. 2,3,4,5-Tetrahydrodipicolinate + NAD+ + H2O <=> (2S,4S)-4-Hydroxy-2,3,4,5-tetrahydrodipicolinate + NADH + H+ (R04198, EC 1.17.1.8). Catalysed by 4-hydroxy-tetrahydrodipicolinate reductase: J163_02004.
2,3,4,5-Tetrahydrodipicolinate <=> (2S,4S)-4-Hydroxy-2,3,4,5-tetrahydrodipicolinate. 2,3,4,5-Tetrahydrodipicolinate + NADP+ + H2O <=> (2S,4S)-4-Hydroxy-2,3,4,5-tetrahydrodipicolinate + NADPH + H+ (R04199, EC 1.17.1.8). Catalysed by 4-hydroxy-tetrahydrodipicolinate reductase: J163_02004.
Protoanemonin <=> cis-Acetylacrylate. Protoanemonin + H2O <=> cis-Acetylacrylate (R05510, EC 3.1.1.45). Catalysed by carboxymethylenebutenolidase: J163_02901.
2,3,4,5-Tetrahydrodipicolinate <=> N-Succinyl-2-L-amino-6-oxoheptanedioate. Succinyl-CoA + 2,3,4,5-Tetrahydrodipicolinate + H2O <=> CoA + N-Succinyl-2-L-amino-6-oxoheptanedioate (R04365, EC 2.3.1.117). Catalysed by 2,3,4,5-tetrahydropyridine-2,6-dicarboxylate N-succinyltransferase: J163_01573.
N-Succinyl-LL-2,6-diaminoheptanedioate <=> N-Succinyl-2-L-amino-6-oxoheptanedioate. N-Succinyl-LL-2,6-diaminoheptanedioate + 2-Oxoglutarate <=> N-Succinyl-2-L-amino-6-oxoheptanedioate + L-Glutamate (R04475, EC 2.6.1.17). Catalysed by acetylornithine/N-succinyldiaminopimelate aminotransferase: J163_03588.
4-Carboxy-4-hydroxy-2-oxoadipate <=> (1E,3E)-4-Hydroxybuta-1,3-diene-1,2,4-tricarboxylate. 4-Carboxy-4-hydroxy-2-oxoadipate <=> (1E)-4-Oxobut-1-ene-1,2,4-tricarboxylate + H2O (R04478, EC 4.2.1.83). Catalysed by 4-oxalmesaconate hydratase: J163_04285.
(1E,3E)-4-Hydroxybuta-1,3-diene-1,2,4-tricarboxylate <=> (1E)-4-Oxobut-1-ene-1,2,4-tricarboxylate. (1E)-4-Oxobut-1-ene-1,2,4-tricarboxylate <=> (1E,3E)-4-Hydroxybuta-1,3-diene-1,2,4-tricarboxylate (R07839, EC 5.3.2.8). Catalysed by 4-oxalomesaconate tautomerase: J163_04284.
cis-4-Carboxymethylenebut-2-en-4-olide <=> 2-Maleylacetate. cis-4-Carboxymethylenebut-2-en-4-olide + H2O <=> 2-Maleylacetate (R03893, EC 3.1.1.45). Catalysed by carboxymethylenebutenolidase: J163_02901.
Chloroacetaldehyde <=> Chloroacetic acid. Chloroacetaldehyde + NAD+ + H2O <=> Chloroacetic acid + NADH + H+ (R05286, EC 1.2.1.3). Catalysed by aldehyde dehydrogenase (NAD+): J163_01005, J163_04370.
trans-3-Chloro-2-propene-1-ol <=> trans-3-Chloroallyl aldehyde. trans-3-Chloro-2-propene-1-ol + NAD+ <=> trans-3-Chloroallyl aldehyde + NADH + H+ (R05233, EC 1.1.1.1). Catalysed by alcohol dehydrogenase: J163_02991; S-(hydroxymethyl)glutathione dehydrogenase / alcohol dehydrogenase: J163_00769, J163_00853.
trans-3-Chloroallyl aldehyde <=> trans-3-Chloroacrylic acid. trans-3-Chloroallyl aldehyde + H2O <=> trans-3-Chloroacrylic acid + 2 H+ (R05237, EC 1.2.1.3). Catalysed by aldehyde dehydrogenase (NAD+): J163_01005, J163_04370.
cis-3-Chloro-2-propene-1-ol <=> cis-3-Chloroallyl aldehyde. cis-3-Chloro-2-propene-1-ol + NAD+ <=> cis-3-Chloroallyl aldehyde + NADH + H+ (R05234, EC 1.1.1.1). Catalysed by alcohol dehydrogenase: J163_02991; S-(hydroxymethyl)glutathione dehydrogenase / alcohol dehydrogenase: J163_00769, J163_00853.
cis-3-Chloroallyl aldehyde <=> cis-3-Chloroacrylic acid. cis-3-Chloroallyl aldehyde + H2O <=> cis-3-Chloroacrylic acid + 2 H+ (R05238, EC 1.2.1.3). Catalysed by aldehyde dehydrogenase (NAD+): J163_01005, J163_04370.
Benzoylacetyl-CoA <=> Benzoyl-CoA. Benzoylacetyl-CoA + CoA <=> Benzoyl-CoA + Acetyl-CoA (R05506, EC 2.3.1.16). Catalysed by acetyl-CoA acyltransferase: J163_02159.
Phenylpropanoate <=> cis-3-(Carboxy-ethyl)-3,5-cyclo-hexadiene-1,2-diol. Phenylpropanoate + Oxygen + NADH + H+ <=> cis-3-(Carboxy-ethyl)-3,5-cyclo-hexadiene-1,2-diol + NAD+ (R06782, EC 1.14.12.19). Catalysed by 3-phenylpropionate/trans-cinnamate dioxygenase ferredoxin component: J163_03100.
cis-2-Chloro-4-carboxymethylenebut-2-en-1,4-olide <=> 2-Chloromaleylacetate. cis-2-Chloro-4-carboxymethylenebut-2-en-1,4-olide + H2O <=> 2-Chloromaleylacetate (R05511, EC 3.1.1.45). Catalysed by carboxymethylenebutenolidase: J163_02901.
trans-4-Carboxymethylenebut-2-en-4-olide <=> 2-Maleylacetate. trans-4-Carboxymethylenebut-2-en-4-olide + H2O <=> 2-Maleylacetate (R06838, EC 3.1.1.45). Catalysed by carboxymethylenebutenolidase: J163_02901.
Urea-1-carboxylate <=> CO2. Urea-1-carboxylate + H2O <=> 2 CO2 + 2 Ammonia (R00005, EC 3.5.1.54). Catalysed by allophanate hydrolase: J163_04460.
D-Mannonate <=> 2-Dehydro-3-deoxy-D-gluconate. D-Mannonate <=> 2-Dehydro-3-deoxy-D-gluconate + H2O (R05606, EC 4.2.1.8). Catalysed by mannonate dehydratase: J163_04362.
2,5-Dichloro-carboxymethylenebut-2-en-4-olide <=> 2,5-Dichloro-4-oxohex-2-enedioate. 2,5-Dichloro-carboxymethylenebut-2-en-4-olide + H2O <=> 2,5-Dichloro-4-oxohex-2-enedioate (R06835, EC 3.1.1.45). Catalysed by carboxymethylenebutenolidase: J163_02901.
1-Hydroxymethylnaphthalene <=> 1-Naphthaldehyde. 1-Hydroxymethylnaphthalene + NAD+ <=> 1-Naphthaldehyde + NADH + H+ (R06917, EC 1.1.1.1). Catalysed by alcohol dehydrogenase: J163_02991; S-(hydroxymethyl)glutathione dehydrogenase / alcohol dehydrogenase: J163_00769, J163_00853.
(2-Naphthyl)methanol <=> 2-Naphthaldehyde. (2-Naphthyl)methanol + NAD+ <=> 2-Naphthaldehyde + NADH + H+ (R06927, EC 1.1.1.1). Catalysed by alcohol dehydrogenase: J163_02991; S-(hydroxymethyl)glutathione dehydrogenase / alcohol dehydrogenase: J163_00769, J163_00853.
2-Phenylacetamide <=> Phenylacetic acid. 2-Phenylacetamide + H2O <=> Phenylacetic acid + Ammonia (R02540, EC 3.5.1.4). Catalysed by amidase: J163_01125.
Benzamide <=> Benzoate. Benzamide + H2O <=> Benzoate + Ammonia (R05590, EC 3.5.1.4). Catalysed by amidase: J163_01125.
Trinitrotoluene <=> 4-Hydroxylamino-2,6-dinitrotoluene. Trinitrotoluene + 2 NADPH + 2 H+ <=> 4-Hydroxylamino-2,6-dinitrotoluene + 2 NADP+ + H2O (R08014, EC 1.-.-.-). Catalysed by N-ethylmaleimide reductase: J163_01503.
Trinitrotoluene <=> 4-Hydroxylamino-2,6-dinitrotoluene. Trinitrotoluene + 2 NADH + 2 H+ <=> 4-Hydroxylamino-2,6-dinitrotoluene + 2 NAD+ + H2O (R08017, EC 1.-.-.-). Catalysed by N-ethylmaleimide reductase: J163_01503.
Trinitrotoluene <=> 2-Hydroxylamino-4,6-dinitrotoluene. Trinitrotoluene + 2 NADH + 2 H+ <=> 2-Hydroxylamino-4,6-dinitrotoluene + 2 NAD+ + H2O (R08042, EC 1.-.-.-). Catalysed by N-ethylmaleimide reductase: J163_01503.
Links (R)-(+)-Citronellal and Citronellate. (R)-(+)-Citronellal + NAD+ + H2O <=> Citronellate + NADH + H+ (R08087, EC 1.2.1.-). Catalysed by citronellol/citronellal dehydrogenase: J163_03590.
Links (S)-(-)-Citronellal and Citronellate. (S)-(-)-Citronellal + NAD+ + H2O <=> Citronellate + NADH + H+ (R08096, EC 1.2.1.-). Catalysed by citronellol/citronellal dehydrogenase: J163_03590.
5-Fluoromuconolactone <=> 2-Maleylacetate. 5-Fluoromuconolactone + H2O <=> 2-Maleylacetate + Hydrofluoric acid (R08120, EC 3.1.1.45). Catalysed by carboxymethylenebutenolidase: J163_02901.
4-Fluoromuconolactone <=> 2-Maleylacetate. 4-Fluoromuconolactone + H2O <=> 2-Maleylacetate + Hydrofluoric acid (R08121, EC 3.1.1.45). Catalysed by carboxymethylenebutenolidase: J163_02901.
L-Fucose <=> L-Fucono-1,5-lactone. L-Fucose + NAD+ <=> L-Fucono-1,5-lactone + NADH + H+ (R08926, EC 1.1.1.122). Catalysed by D-threo-aldose 1-dehydrogenase: J163_00272, J163_04316.
L-Fucono-1,5-lactone <=> L-Fuconate. L-Fucono-1,5-lactone + H2O <=> L-Fuconate (R10689, EC 3.1.1.120). Catalysed by L-fucono-1,5-lactonase: J163_04317.
L-Fuconate <=> 2-Dehydro-3-deoxy-L-fuconate. L-Fuconate <=> 2-Dehydro-3-deoxy-L-fuconate + H2O (R03688, EC 4.2.1.68). Catalysed by L-fuconate dehydratase: J163_04320.
2-Dehydro-3-deoxy-L-fuconate <=> 2,4-Diketo-3-deoxy-L-fuconate. 2-Dehydro-3-deoxy-L-fuconate + NAD+ <=> 2,4-Diketo-3-deoxy-L-fuconate + NADH + H+ (R10690, EC 1.1.1.434). Catalysed by 2-dehydro-3-deoxy-L-fuconate 4-dehydrogenase: J163_04318.
2,3,5-Trichlorodienelactone <=> 2,3,5-Trichloromaleylacetate. 2,3,5-Trichlorodienelactone + H2O <=> 2,3,5-Trichloromaleylacetate (R09136, EC 3.1.1.45). Catalysed by carboxymethylenebutenolidase: J163_02901.
3-Chloro-2-methyldienelactone <=> 3-Chloro-2-methylmaleylacetate. 3-Chloro-2-methyldienelactone + H2O <=> 3-Chloro-2-methylmaleylacetate (R09220, EC 3.1.1.45). Catalysed by carboxymethylenebutenolidase: J163_02901.
2-Chloro-5-methyl-cis-dienelactone <=> 2-Chloro-5-methylmaleylacetate. 2-Chloro-5-methyl-cis-dienelactone + H2O <=> 2-Chloro-5-methylmaleylacetate (R09222, EC 3.1.1.45). Catalysed by carboxymethylenebutenolidase: J163_02901.
Links beta-Citronellol and (R)-(+)-Citronellal. beta-Citronellol + NAD+ <=> (R)-(+)-Citronellal + NADH + H+ (R10125, EC 1.1.1.-). Catalysed by citronellol/citronellal dehydrogenase: J163_03590.
Links (-)-Citronellol and (S)-(-)-Citronellal. (-)-Citronellol + NAD+ <=> (S)-(-)-Citronellal + NADH + H+ (R10126, EC 1.1.1.-). Catalysed by citronellol/citronellal dehydrogenase: J163_03590.
Methanesulfonic acid <=> Sulfite. Methanesulfonic acid + Reduced FMN + Oxygen <=> FMN + Sulfite + H2O + Formaldehyde (R10206, EC 1.14.14.34, 1.14.14.5). Catalysed by FMN reductase: J163_00449, J163_00974; alkanesulfonate monooxygenase: J163_00973.
Oxamate <=> Ammonia + Oxalate. Oxamate + H2O <=> Oxalate + Ammonia (R11617, EC 3.5.1.126). Catalysed by oxamate amidohydrolase: J163_00420.
3,24-Dioxocholest-4-en-26-oyl-CoA <=> 3-Oxochol-4-en-24-oyl-CoA. 3,24-Dioxocholest-4-en-26-oyl-CoA + CoA <=> 3-Oxochol-4-en-24-oyl-CoA + Propanoyl-CoA (R13467, EC 2.3.1.16). Catalysed by acetyl-CoA acyltransferase: J163_02159.
3,22-Dioxochol-4-en-24-oyl-CoA <=> 3-Oxopregnene-20-carboxyl-CoA. 3,22-Dioxochol-4-en-24-oyl-CoA + CoA <=> 3-Oxopregnene-20-carboxyl-CoA + Acetyl-CoA (R13471, EC 2.3.1.16). Catalysed by acetyl-CoA acyltransferase: J163_02159.
3-[(3aS,4S,5R,7aS)-5-Hydroxy-7a-methyl-1-oxooctahydro-1H-inden-4-yl]-3-oxopropanoyl-CoA <=> (3aS,4S,5R,7aS)-5-Hydroxy-7a-methyl-1-oxooctahydro-1H-indene-4-carboxyl-CoA + Acetyl-CoA. 3-[(3aS,4S,5R,7aS)-5-Hydroxy-7a-methyl-1-oxooctahydro-1H-inden-4-yl]-3-oxopropanoyl-CoA + CoA <=> (3aS,4S,5R,7aS)-5-Hydroxy-7a-methyl-1-oxooctahydro-1H-indene-4-carboxyl-CoA + Acetyl-CoA (R13479, EC 2.3.1.16). Catalysed by acetyl-CoA acyltransferase: J163_02159.
9-Carboxy-6-methyl-3,7-dioxononanoyl-CoA <=> 7-Carboxy-4-methyl-5-oxoheptanoyl-CoA. 9-Carboxy-6-methyl-3,7-dioxononanoyl-CoA + CoA <=> 7-Carboxy-4-methyl-5-oxoheptanoyl-CoA + Acetyl-CoA (R13483, EC 2.3.1.16). Catalysed by acetyl-CoA acyltransferase: J163_02159.
Guanidine <=> Carboxyguanidine. ATP + Guanidine + HCO3- <=> ADP + Orthophosphate + Carboxyguanidine (R13626, EC 6.3.4.26). Catalysed by urea/guanidine carboxylase: J163_04459.

## Other genes on the map
J163_00281: 5-keto 4-deoxyuronate isomerase [K01815; EC 5.3.1.17]
J163_01006: Enoyl-CoA hydratase/carnithine racemase [K18383; EC 4.1.2.61]

## Modules complete in this genome
Pentose phosphate pathway (Pentose phosphate cycle) (M00004)
Pentose phosphate pathway, oxidative phase, glucose-6P => ribulose-5P (M00006)
Pentose phosphate pathway, non-oxidative phase, fructose-6P => ribose-5P (M00007)
Entner-Doudoroff pathway, glucose-6P => glyceraldehyde-3P + pyruvate (M00008)
Assimilatory sulfate reduction, sulfate => H2S (M00176)
CAM (Crassulacean acid metabolism), dark (M00168)
Methylcitrate cycle (M00982)

## Related pathways
Glycolysis / Gluconeogenesis; Citrate cycle (TCA cycle); Pentose phosphate pathway; Fructose and mannose metabolism; Ascorbate and aldarate metabolism; Purine metabolism; Glycine, serine and threonine metabolism; Lysine biosynthesis; Lysine degradation; Tyrosine metabolism; Phenylalanine metabolism; Chlorocyclohexane and chlorobenzene degradation; Benzoate degradation; Fluorobenzoate degradation; Inositol phosphate metabolism; Pyruvate metabolism; Xylene degradation; Toluene degradation; Chloroalkane and chloroalkene degradation; Naphthalene degradation; Aminobenzoate degradation; Glyoxylate and dicarboxylate metabolism; Nitrotoluene degradation; Styrene degradation; Methane metabolism; Carbon fixation by Calvin cycle; Other carbon fixation pathways; Vitamin B6 metabolism; Nicotinate and nicotinamide metabolism; Atrazine degradation; Pinene, camphor and geraniol degradation; Nitrogen metabolism; Sulfur metabolism; Caprolactam degradation
